Pathway: Sulfur cycle - Calditerrivibrio nitroreducens
KEGG pathway cni01320
Organism: Calditerrivibrio nitroreducens (Prokaryotes > Bacteria > Deferribacterota > Calditerrivibrio)
Derived from the reference map by orthology, which does not show that the pathway is active here.
Class: Pathway map

[Reactions]
  Hydrogen sulfide => Sulfur. Hydrogen sulfide + 2 Ferricytochrome c <=> Sulfur + 2 Ferrocytochrome c + 2 H+ (R09499, EC 1.8.2.3). Catalysed by sulfide dehydrogenase [flavocytochrome c] flavoprotein chain: Calni_1090.
  Hydrogen sulfide => L-Cysteine. O-Acetyl-L-serine + Hydrogen sulfide <=> L-Cysteine + Acetate (R00897, EC 2.5.1.47). Catalysed by cysteine synthase: Calni_0436.

[Modules complete in this genome]
  Cysteine biosynthesis, serine => cysteine (M00021)
